stearate biosynthesis III (fungi) in an organism or community that the file does not name
Subsystem of Mada85 (Talon-Jost/SynCom), a genome-scale metabolic model of an organism or community that the file does not name. It holds 42 reactions and 13 genes.

1. Palmitoyl-CoA hydrolase (rxn00943_c0), EC 3.1.2.2
   H2O + Palmitoyl-CoA -> H+ + CoA + Palmitate  (cytosol)
   KEGG R01274; MetaNetX MNXR99131

2. Butyryl-[acyl-carrier protein]:malonyl-CoA C-acyltransferase(decarboxylating, oxoacyl- and enoyl-reducing) (rxn05322_c0), EC 2.3.1.86
   H+ + NADH + But-2-enoyl-[acyl-carrier protein] -> NAD + Butyryl-ACP  (cytosol)
   Genes: gnl_DSMZ_unitig_0_quiver_consensus_1211454_1209952 or gnl_DSMZ_unitig_0_quiver_consensus_1603439_1601883 or gnl_DSMZ_unitig_0_quiver_consensus_1694749_1694015 or gnl_DSMZ_unitig_0_quiver_consensus_230616_232151 or gnl_DSMZ_unitig_0_quiver_consensus_2468407_2469864 or gnl_DSMZ_unitig_0_quiver_consensus_3286444_3284924 or gnl_DSMZ_unitig_0_quiver_consensus_3290006_3288423 or gnl_DSMZ_unitig_0_quiver_consensus_516676_518130 or gnl_DSMZ_unitig_0_quiver_consensus_912853_911351
   KEGG R04429; MetaNetX MNXR108883

3. butyryl-[acyl-carrier protein]:malonyl-[acyl-carrier-protein] C-acyltransferase (decarboxylating) (rxn05346_c0), EC 2.3.1.86
   H+ + Butyryl-ACP + Malonyl-acyl-carrierprotein- -> CO2 + 3-Oxohexanoyl-[acp] + ACP  (cytosol)
   Genes: gnl_DSMZ_unitig_0_quiver_consensus_1211454_1209952 or gnl_DSMZ_unitig_0_quiver_consensus_1603439_1601883 or gnl_DSMZ_unitig_0_quiver_consensus_1950703_1951665 or gnl_DSMZ_unitig_0_quiver_consensus_1952090_1953304 or gnl_DSMZ_unitig_0_quiver_consensus_230616_232151 or gnl_DSMZ_unitig_0_quiver_consensus_2468407_2469864 or gnl_DSMZ_unitig_0_quiver_consensus_3286444_3284924 or gnl_DSMZ_unitig_0_quiver_consensus_3290006_3288423 or gnl_DSMZ_unitig_0_quiver_consensus_516676_518130 or gnl_DSMZ_unitig_0_quiver_consensus_912853_911351
   KEGG R04952; MetaNetX MNXR109245

4. (3R)-3-Hydroxyhexanoyl-[acyl-carrier-protein]:NADP+ oxidoreductase (rxn05337_c0), EC 2.3.1.86
   NADP + D-3-Hydroxyhexanoyl-[acp] <-> H+ + NADPH + 3-Oxohexanoyl-[acp]  (cytosol)
   Genes: gnl_DSMZ_unitig_0_quiver_consensus_1211454_1209952 or gnl_DSMZ_unitig_0_quiver_consensus_1603439_1601883 or gnl_DSMZ_unitig_0_quiver_consensus_230616_232151 or gnl_DSMZ_unitig_0_quiver_consensus_2468407_2469864 or gnl_DSMZ_unitig_0_quiver_consensus_3286444_3284924 or gnl_DSMZ_unitig_0_quiver_consensus_3290006_3288423 or gnl_DSMZ_unitig_0_quiver_consensus_511825_511067 or gnl_DSMZ_unitig_0_quiver_consensus_516676_518130 or gnl_DSMZ_unitig_0_quiver_consensus_912853_911351
   KEGG R04953; MetaNetX MNXR94952

5. acetyl-CoA:[acyl-carrier-protein] S-acetyltransferase (rxn05349_c0), EC 2.3.1.86
   Acetyl-CoA + ACP <-> CoA + Acetyl-ACP  (cytosol)
   Genes: gnl_DSMZ_unitig_0_quiver_consensus_1211454_1209952 or gnl_DSMZ_unitig_0_quiver_consensus_1603439_1601883 or gnl_DSMZ_unitig_0_quiver_consensus_1950703_1951665 or gnl_DSMZ_unitig_0_quiver_consensus_230616_232151 or gnl_DSMZ_unitig_0_quiver_consensus_2468407_2469864 or gnl_DSMZ_unitig_0_quiver_consensus_3286444_3284924 or gnl_DSMZ_unitig_0_quiver_consensus_3290006_3288423 or gnl_DSMZ_unitig_0_quiver_consensus_516676_518130 or gnl_DSMZ_unitig_0_quiver_consensus_912853_911351
   KEGG R01624; MetaNetX MNXR95376

6. Acyl-[acyl-carrier-protein]:malonyl-[acyl-carrier-protein] C-acyltransferase (decarboxylating) (rxn05347_c0), EC 2.3.1.86
   H+ + Malonyl-acyl-carrierprotein- + Acetyl-ACP -> CO2 + Acetoacetyl-ACP + ACP  (cytosol)
   Genes: gnl_DSMZ_unitig_0_quiver_consensus_1211454_1209952 or gnl_DSMZ_unitig_0_quiver_consensus_1603439_1601883 or gnl_DSMZ_unitig_0_quiver_consensus_1950703_1951665 or gnl_DSMZ_unitig_0_quiver_consensus_1952090_1953304 or gnl_DSMZ_unitig_0_quiver_consensus_230616_232151 or gnl_DSMZ_unitig_0_quiver_consensus_2468407_2469864 or gnl_DSMZ_unitig_0_quiver_consensus_3286444_3284924 or gnl_DSMZ_unitig_0_quiver_consensus_3290006_3288423 or gnl_DSMZ_unitig_0_quiver_consensus_516676_518130 or gnl_DSMZ_unitig_0_quiver_consensus_912853_911351
   KEGG R04355; MetaNetX MNXR100912

7. (3R)-3-Hydroxybutanoyl-[acyl-carrier protein]:NADP+ oxidoreductase (rxn05339_c0), EC 2.3.1.86
   NADP + (R)-3-Hydroxybutanoyl-[acyl-carrier protein] <-> H+ + NADPH + Acetoacetyl-ACP  (cytosol)
   Genes: gnl_DSMZ_unitig_0_quiver_consensus_1211454_1209952 or gnl_DSMZ_unitig_0_quiver_consensus_1603439_1601883 or gnl_DSMZ_unitig_0_quiver_consensus_230616_232151 or gnl_DSMZ_unitig_0_quiver_consensus_2468407_2469864 or gnl_DSMZ_unitig_0_quiver_consensus_3286444_3284924 or gnl_DSMZ_unitig_0_quiver_consensus_3290006_3288423 or gnl_DSMZ_unitig_0_quiver_consensus_511825_511067 or gnl_DSMZ_unitig_0_quiver_consensus_516676_518130 or gnl_DSMZ_unitig_0_quiver_consensus_912853_911351
   KEGG R04533; MetaNetX MNXR94951

8. Malonyl-CoA:[acyl-carrier-protein] S-malonyltransferase (rxn05465_c0), EC 2.3.1.86
   Malonyl-CoA + ACP -> CoA + Malonyl-acyl-carrierprotein-  (cytosol)
   Genes: gnl_DSMZ_unitig_0_quiver_consensus_1211454_1209952 or gnl_DSMZ_unitig_0_quiver_consensus_1603439_1601883 or gnl_DSMZ_unitig_0_quiver_consensus_1949531_1950379 or gnl_DSMZ_unitig_0_quiver_consensus_230616_232151 or gnl_DSMZ_unitig_0_quiver_consensus_2468407_2469864 or gnl_DSMZ_unitig_0_quiver_consensus_3286444_3284924 or gnl_DSMZ_unitig_0_quiver_consensus_3290006_3288423 or gnl_DSMZ_unitig_0_quiver_consensus_516676_518130 or gnl_DSMZ_unitig_0_quiver_consensus_912853_911351
   KEGG R01626; MetaNetX MNXR101421

9. Octanoyl-[acyl-carrier protein]:malonyl-[acyl-carrier-protein] C-acyltransferase (decarboxylating) (rxn05343_c0), EC 2.3.1.86
   H+ + Octanoyl-ACP + Malonyl-acyl-carrierprotein- -> CO2 + 3-oxodecanoyl-acp + ACP  (cytosol)
   Genes: gnl_DSMZ_unitig_0_quiver_consensus_1211454_1209952 or gnl_DSMZ_unitig_0_quiver_consensus_1603439_1601883 or gnl_DSMZ_unitig_0_quiver_consensus_1950703_1951665 or gnl_DSMZ_unitig_0_quiver_consensus_1952090_1953304 or gnl_DSMZ_unitig_0_quiver_consensus_230616_232151 or gnl_DSMZ_unitig_0_quiver_consensus_2468407_2469864 or gnl_DSMZ_unitig_0_quiver_consensus_3286444_3284924 or gnl_DSMZ_unitig_0_quiver_consensus_3290006_3288423 or gnl_DSMZ_unitig_0_quiver_consensus_516676_518130 or gnl_DSMZ_unitig_0_quiver_consensus_912853_911351
   KEGG R04960; MetaNetX MNXR109251

10. (3R)-3-Hydroxydecanoyl-[acyl-carrier-protein]:NADP+ oxidoreductase (rxn05338_c0), EC 2.3.1.86
   H+ + NADPH + 3-oxodecanoyl-acp -> NADP + (R)-3-Hydroxydecanoyl-[acyl-carrier protein]  (cytosol)
   Genes: gnl_DSMZ_unitig_0_quiver_consensus_1211454_1209952 or gnl_DSMZ_unitig_0_quiver_consensus_1603439_1601883 or gnl_DSMZ_unitig_0_quiver_consensus_230616_232151 or gnl_DSMZ_unitig_0_quiver_consensus_2468407_2469864 or gnl_DSMZ_unitig_0_quiver_consensus_3286444_3284924 or gnl_DSMZ_unitig_0_quiver_consensus_3290006_3288423 or gnl_DSMZ_unitig_0_quiver_consensus_511825_511067 or gnl_DSMZ_unitig_0_quiver_consensus_516676_518130 or gnl_DSMZ_unitig_0_quiver_consensus_912853_911351
   KEGG R04534; MetaNetX MNXR94941

11. (3R)-3-Hydroxybutanoyl-[acyl-carrier-protein] hydro-lyase (rxn05333_c0), EC 2.3.1.86
   (R)-3-Hydroxydecanoyl-[acyl-carrier protein] <-> H2O + (2E)-Decenoyl-[acp]  (cytosol)
   Genes: gnl_DSMZ_unitig_0_quiver_consensus_1211454_1209952 or gnl_DSMZ_unitig_0_quiver_consensus_1603439_1601883 or gnl_DSMZ_unitig_0_quiver_consensus_230616_232151 or gnl_DSMZ_unitig_0_quiver_consensus_2468407_2469864 or gnl_DSMZ_unitig_0_quiver_consensus_3286444_3284924 or gnl_DSMZ_unitig_0_quiver_consensus_3290006_3288423 or gnl_DSMZ_unitig_0_quiver_consensus_516676_518130 or gnl_DSMZ_unitig_0_quiver_consensus_912853_911351
   KEGG R04535; MetaNetX MNXR94876

12. Decanoyl-[acyl-carrier protein]:malonyl-CoA C-acyltransferase(decarboxylating, oxoacyl- and enoyl-reducing) (rxn05327_c0), EC 2.3.1.86
   H+ + NADH + (2E)-Decenoyl-[acp] -> NAD + Decanoyl-ACP  (cytosol)
   Genes: gnl_DSMZ_unitig_0_quiver_consensus_1211454_1209952 or gnl_DSMZ_unitig_0_quiver_consensus_1603439_1601883 or gnl_DSMZ_unitig_0_quiver_consensus_1694749_1694015 or gnl_DSMZ_unitig_0_quiver_consensus_230616_232151 or gnl_DSMZ_unitig_0_quiver_consensus_2468407_2469864 or gnl_DSMZ_unitig_0_quiver_consensus_3286444_3284924 or gnl_DSMZ_unitig_0_quiver_consensus_3290006_3288423 or gnl_DSMZ_unitig_0_quiver_consensus_516676_518130 or gnl_DSMZ_unitig_0_quiver_consensus_912853_911351
   KEGG R04961; MetaNetX MNXR109252

13. Decanoyl-[acyl-carrier protein]:malonyl-[acyl-carrier-protein] C-acyltransferase (decarboxylating) (rxn05348_c0), EC 2.3.1.86
   H+ + Decanoyl-ACP + Malonyl-acyl-carrierprotein- -> CO2 + 3-oxododecanoyl-acp + ACP  (cytosol)
   Genes: gnl_DSMZ_unitig_0_quiver_consensus_1211454_1209952 or gnl_DSMZ_unitig_0_quiver_consensus_1603439_1601883 or gnl_DSMZ_unitig_0_quiver_consensus_1950703_1951665 or gnl_DSMZ_unitig_0_quiver_consensus_1952090_1953304 or gnl_DSMZ_unitig_0_quiver_consensus_230616_232151 or gnl_DSMZ_unitig_0_quiver_consensus_2468407_2469864 or gnl_DSMZ_unitig_0_quiver_consensus_3286444_3284924 or gnl_DSMZ_unitig_0_quiver_consensus_3290006_3288423 or gnl_DSMZ_unitig_0_quiver_consensus_516676_518130 or gnl_DSMZ_unitig_0_quiver_consensus_912853_911351
   KEGG R04963; MetaNetX MNXR109254

14. (3R)-3-Hydroxydodecanoyl-[acyl-carrier-protein]:NADP+ oxidoreductase (rxn05340_c0), EC 2.3.1.86
   NADP + D-3-Hydroxydodecanoyl-[acp] <-> H+ + NADPH + 3-oxododecanoyl-acp  (cytosol)
   Genes: gnl_DSMZ_unitig_0_quiver_consensus_1211454_1209952 or gnl_DSMZ_unitig_0_quiver_consensus_1603439_1601883 or gnl_DSMZ_unitig_0_quiver_consensus_230616_232151 or gnl_DSMZ_unitig_0_quiver_consensus_2468407_2469864 or gnl_DSMZ_unitig_0_quiver_consensus_3286444_3284924 or gnl_DSMZ_unitig_0_quiver_consensus_3290006_3288423 or gnl_DSMZ_unitig_0_quiver_consensus_511825_511067 or gnl_DSMZ_unitig_0_quiver_consensus_516676_518130 or gnl_DSMZ_unitig_0_quiver_consensus_912853_911351
   KEGG R04964; MetaNetX MNXR94942

15. Tetradecanoyl-[acyl-carrier protein]:malonyl-[acyl-carrier-protein] C-acyltransferase (decarboxylating) (rxn05344_c0), EC 2.3.1.86
   H+ + Myristoyl-ACP + Malonyl-acyl-carrierprotein- -> CO2 + 3-oxohexadecanoyl-acp + ACP  (cytosol)
   Genes: gnl_DSMZ_unitig_0_quiver_consensus_1211454_1209952 or gnl_DSMZ_unitig_0_quiver_consensus_1603439_1601883 or gnl_DSMZ_unitig_0_quiver_consensus_1950703_1951665 or gnl_DSMZ_unitig_0_quiver_consensus_1952090_1953304 or gnl_DSMZ_unitig_0_quiver_consensus_230616_232151 or gnl_DSMZ_unitig_0_quiver_consensus_2468407_2469864 or gnl_DSMZ_unitig_0_quiver_consensus_3286444_3284924 or gnl_DSMZ_unitig_0_quiver_consensus_3290006_3288423 or gnl_DSMZ_unitig_0_quiver_consensus_516676_518130 or gnl_DSMZ_unitig_0_quiver_consensus_912853_911351
   KEGG R04968; MetaNetX MNXR109257

16. (3R)-3-Hydroxypalmitoyl-[acyl-carrier-protein]:NADP+ oxidoreductase (rxn05336_c0), EC 2.3.1.86
   NADP + R-3-hydroxypalmitoyl-acyl-carrierprotein- <-> H+ + NADPH + 3-oxohexadecanoyl-acp  (cytosol)
   Genes: gnl_DSMZ_unitig_0_quiver_consensus_1211454_1209952 or gnl_DSMZ_unitig_0_quiver_consensus_1603439_1601883 or gnl_DSMZ_unitig_0_quiver_consensus_230616_232151 or gnl_DSMZ_unitig_0_quiver_consensus_2468407_2469864 or gnl_DSMZ_unitig_0_quiver_consensus_3286444_3284924 or gnl_DSMZ_unitig_0_quiver_consensus_3290006_3288423 or gnl_DSMZ_unitig_0_quiver_consensus_511825_511067 or gnl_DSMZ_unitig_0_quiver_consensus_516676_518130 or gnl_DSMZ_unitig_0_quiver_consensus_912853_911351
   KEGG R04543; MetaNetX MNXR94946

17. dodecanoyl-[acyl-carrier-protein]:malonyl-[acyl-carrier-protein] C-acyltransferase (decarboxylating) (rxn05345_c0), EC 2.3.1.86
   H+ + Dodecanoyl-ACP + Malonyl-acyl-carrierprotein- -> CO2 + 3-oxotetradecanoyl-acp + ACP  (cytosol)
   Genes: gnl_DSMZ_unitig_0_quiver_consensus_1211454_1209952 or gnl_DSMZ_unitig_0_quiver_consensus_1603439_1601883 or gnl_DSMZ_unitig_0_quiver_consensus_1950703_1951665 or gnl_DSMZ_unitig_0_quiver_consensus_1952090_1953304 or gnl_DSMZ_unitig_0_quiver_consensus_230616_232151 or gnl_DSMZ_unitig_0_quiver_consensus_2468407_2469864 or gnl_DSMZ_unitig_0_quiver_consensus_3286444_3284924 or gnl_DSMZ_unitig_0_quiver_consensus_3290006_3288423 or gnl_DSMZ_unitig_0_quiver_consensus_516676_518130 or gnl_DSMZ_unitig_0_quiver_consensus_912853_911351
   KEGG R04726; MetaNetX MNXR109082

18. (3R)-3-Hydroxytetradecanoyl-[acyl-carrier-protein]:NADP+ oxidoreductase (rxn05342_c0), EC 2.3.1.86
   NADP + HMA <-> H+ + NADPH + 3-oxotetradecanoyl-acp  (cytosol)
   Genes: gnl_DSMZ_unitig_0_quiver_consensus_1211454_1209952 or gnl_DSMZ_unitig_0_quiver_consensus_1603439_1601883 or gnl_DSMZ_unitig_0_quiver_consensus_230616_232151 or gnl_DSMZ_unitig_0_quiver_consensus_2468407_2469864 or gnl_DSMZ_unitig_0_quiver_consensus_3286444_3284924 or gnl_DSMZ_unitig_0_quiver_consensus_3290006_3288423 or gnl_DSMZ_unitig_0_quiver_consensus_511825_511067 or gnl_DSMZ_unitig_0_quiver_consensus_516676_518130 or gnl_DSMZ_unitig_0_quiver_consensus_912853_911351
   KEGG R04566; MetaNetX MNXR94944

19. hexanoyl-[acyl-carrier protein]:malonyl-[acyl-carrier-protein] C-acyltransferase (decarboxylating) (rxn05350_c0), EC 2.3.1.86
   H+ + Hexanoyl-ACP + Malonyl-acyl-carrierprotein- -> CO2 + 3-oxooctanoyl-acp + ACP  (cytosol)
   Genes: gnl_DSMZ_unitig_0_quiver_consensus_1211454_1209952 or gnl_DSMZ_unitig_0_quiver_consensus_1603439_1601883 or gnl_DSMZ_unitig_0_quiver_consensus_1950703_1951665 or gnl_DSMZ_unitig_0_quiver_consensus_1952090_1953304 or gnl_DSMZ_unitig_0_quiver_consensus_230616_232151 or gnl_DSMZ_unitig_0_quiver_consensus_2468407_2469864 or gnl_DSMZ_unitig_0_quiver_consensus_3286444_3284924 or gnl_DSMZ_unitig_0_quiver_consensus_3290006_3288423 or gnl_DSMZ_unitig_0_quiver_consensus_516676_518130 or gnl_DSMZ_unitig_0_quiver_consensus_912853_911351
   KEGG R04957; MetaNetX MNXR109248

20. (3R)-3-Hydroxyoctanoyl-[acyl-carrier-protein]:NADP+ oxidoreductase (rxn05341_c0), EC 2.3.1.86
   NADP + (R)-3-Hydroxyoctanoyl-[acyl-carrier protein] <-> H+ + NADPH + 3-oxooctanoyl-acp  (cytosol)
   Genes: gnl_DSMZ_unitig_0_quiver_consensus_1211454_1209952 or gnl_DSMZ_unitig_0_quiver_consensus_1603439_1601883 or gnl_DSMZ_unitig_0_quiver_consensus_230616_232151 or gnl_DSMZ_unitig_0_quiver_consensus_2468407_2469864 or gnl_DSMZ_unitig_0_quiver_consensus_3286444_3284924 or gnl_DSMZ_unitig_0_quiver_consensus_3290006_3288423 or gnl_DSMZ_unitig_0_quiver_consensus_511825_511067 or gnl_DSMZ_unitig_0_quiver_consensus_516676_518130 or gnl_DSMZ_unitig_0_quiver_consensus_912853_911351
   KEGG R04536; MetaNetX MNXR94953

21. Dodecanoyl-[acyl-carrier protein]:malonyl-CoA C-acyltransferase(decarboxylating, oxoacyl- and enoyl-reducing) (rxn05324_c0), EC 2.3.1.86
   H+ + NADH + (2E)-Dodecenoyl-[acp] -> NAD + Dodecanoyl-ACP  (cytosol)
   Genes: gnl_DSMZ_unitig_0_quiver_consensus_1211454_1209952 or gnl_DSMZ_unitig_0_quiver_consensus_1603439_1601883 or gnl_DSMZ_unitig_0_quiver_consensus_1694749_1694015 or gnl_DSMZ_unitig_0_quiver_consensus_230616_232151 or gnl_DSMZ_unitig_0_quiver_consensus_2468407_2469864 or gnl_DSMZ_unitig_0_quiver_consensus_3286444_3284924 or gnl_DSMZ_unitig_0_quiver_consensus_3290006_3288423 or gnl_DSMZ_unitig_0_quiver_consensus_516676_518130 or gnl_DSMZ_unitig_0_quiver_consensus_912853_911351
   KEGG R04724; MetaNetX MNXR109080

22. (3R)-3-Hydroxybutanoyl-[acyl-carrier-protein] hydro-lyase (rxn05330_c0), EC 2.3.1.86
   D-3-Hydroxyhexanoyl-[acp] <-> H2O + (2E)-Hexenoyl-[acp]  (cytosol)
   Genes: gnl_DSMZ_unitig_0_quiver_consensus_1211454_1209952 or gnl_DSMZ_unitig_0_quiver_consensus_1603439_1601883 or gnl_DSMZ_unitig_0_quiver_consensus_230616_232151 or gnl_DSMZ_unitig_0_quiver_consensus_2468407_2469864 or gnl_DSMZ_unitig_0_quiver_consensus_3286444_3284924 or gnl_DSMZ_unitig_0_quiver_consensus_3290006_3288423 or gnl_DSMZ_unitig_0_quiver_consensus_516676_518130 or gnl_DSMZ_unitig_0_quiver_consensus_912853_911351
   KEGG R04954; MetaNetX MNXR94887

23. Hexanoyl-[acyl-carrier protein]:malonyl-CoA C-acyltransferase(decarboxylating, oxoacyl- and enoyl-reducing) (rxn05326_c0), EC 2.3.1.86
   H+ + NADH + (2E)-Hexenoyl-[acp] -> NAD + Hexanoyl-ACP  (cytosol)
   Genes: gnl_DSMZ_unitig_0_quiver_consensus_1211454_1209952 or gnl_DSMZ_unitig_0_quiver_consensus_1603439_1601883 or gnl_DSMZ_unitig_0_quiver_consensus_1694749_1694015 or gnl_DSMZ_unitig_0_quiver_consensus_230616_232151 or gnl_DSMZ_unitig_0_quiver_consensus_2468407_2469864 or gnl_DSMZ_unitig_0_quiver_consensus_3286444_3284924 or gnl_DSMZ_unitig_0_quiver_consensus_3290006_3288423 or gnl_DSMZ_unitig_0_quiver_consensus_516676_518130 or gnl_DSMZ_unitig_0_quiver_consensus_912853_911351
   KEGG R04955; MetaNetX MNXR109246

24. (3R)-3-Hydroxypalmitoyl-[acyl-carrier-protein] hydro-lyase (rxn05332_c0), EC 2.3.1.86
   R-3-hydroxypalmitoyl-acyl-carrierprotein- <-> H2O + (2E)-Hexadecenoyl-[acp]  (cytosol)
   Genes: gnl_DSMZ_unitig_0_quiver_consensus_1211454_1209952 or gnl_DSMZ_unitig_0_quiver_consensus_1603439_1601883 or gnl_DSMZ_unitig_0_quiver_consensus_230616_232151 or gnl_DSMZ_unitig_0_quiver_consensus_2468407_2469864 or gnl_DSMZ_unitig_0_quiver_consensus_3286444_3284924 or gnl_DSMZ_unitig_0_quiver_consensus_3290006_3288423 or gnl_DSMZ_unitig_0_quiver_consensus_516676_518130 or gnl_DSMZ_unitig_0_quiver_consensus_912853_911351
   KEGG R04544; MetaNetX MNXR94881

25. Hexadecanoyl-[acyl-carrier protein]:malonyl-CoA C-acyltransferase(decarboxylating, oxoacyl- and enoyl-reducing) (rxn05328_c0), EC 2.3.1.86
   H+ + NADH + (2E)-Hexadecenoyl-[acp] -> NAD + hexadecanoyl-acp  (cytosol)
   Genes: gnl_DSMZ_unitig_0_quiver_consensus_1211454_1209952 or gnl_DSMZ_unitig_0_quiver_consensus_1603439_1601883 or gnl_DSMZ_unitig_0_quiver_consensus_1694749_1694015 or gnl_DSMZ_unitig_0_quiver_consensus_230616_232151 or gnl_DSMZ_unitig_0_quiver_consensus_2468407_2469864 or gnl_DSMZ_unitig_0_quiver_consensus_3286444_3284924 or gnl_DSMZ_unitig_0_quiver_consensus_3290006_3288423 or gnl_DSMZ_unitig_0_quiver_consensus_516676_518130 or gnl_DSMZ_unitig_0_quiver_consensus_912853_911351
   KEGG R04969; MetaNetX MNXR109258

26. (3R)-3-Hydroxybutanoyl-[acyl-carrier-protein] hydro-lyase (rxn05334_c0), EC 2.3.1.86
   (R)-3-Hydroxyoctanoyl-[acyl-carrier protein] -> H2O + (2E)-Octenoyl-[acp]  (cytosol)
   Genes: gnl_DSMZ_unitig_0_quiver_consensus_1211454_1209952 or gnl_DSMZ_unitig_0_quiver_consensus_1603439_1601883 or gnl_DSMZ_unitig_0_quiver_consensus_230616_232151 or gnl_DSMZ_unitig_0_quiver_consensus_2468407_2469864 or gnl_DSMZ_unitig_0_quiver_consensus_3286444_3284924 or gnl_DSMZ_unitig_0_quiver_consensus_3290006_3288423 or gnl_DSMZ_unitig_0_quiver_consensus_516676_518130 or gnl_DSMZ_unitig_0_quiver_consensus_912853_911351
   KEGG R04537; MetaNetX MNXR94888

27. Octanoyl-[acyl-carrier protein]:malonyl-CoA C-acyltransferase(decarboxylating, oxoacyl- and enoyl-reducing) (rxn05325_c0), EC 2.3.1.86
   H+ + NADH + (2E)-Octenoyl-[acp] -> NAD + Octanoyl-ACP  (cytosol)
   Genes: gnl_DSMZ_unitig_0_quiver_consensus_1211454_1209952 or gnl_DSMZ_unitig_0_quiver_consensus_1603439_1601883 or gnl_DSMZ_unitig_0_quiver_consensus_1694749_1694015 or gnl_DSMZ_unitig_0_quiver_consensus_230616_232151 or gnl_DSMZ_unitig_0_quiver_consensus_2468407_2469864 or gnl_DSMZ_unitig_0_quiver_consensus_3286444_3284924 or gnl_DSMZ_unitig_0_quiver_consensus_3290006_3288423 or gnl_DSMZ_unitig_0_quiver_consensus_516676_518130 or gnl_DSMZ_unitig_0_quiver_consensus_912853_911351
   KEGG R04958; MetaNetX MNXR109249

28. (3R)-3-Hydroxypalmitoyl-[acyl-carrier-protein] hydro-lyase (rxn05335_c0), EC 2.3.1.86
   HMA <-> H2O + (2E)-Tetradecenoyl-[acp]  (cytosol)
   Genes: gnl_DSMZ_unitig_0_quiver_consensus_1211454_1209952 or gnl_DSMZ_unitig_0_quiver_consensus_1603439_1601883 or gnl_DSMZ_unitig_0_quiver_consensus_230616_232151 or gnl_DSMZ_unitig_0_quiver_consensus_2468407_2469864 or gnl_DSMZ_unitig_0_quiver_consensus_3286444_3284924 or gnl_DSMZ_unitig_0_quiver_consensus_3290006_3288423 or gnl_DSMZ_unitig_0_quiver_consensus_516676_518130 or gnl_DSMZ_unitig_0_quiver_consensus_912853_911351
   KEGG R04568; MetaNetX MNXR94879

29. Tetradecanoyl-[acyl-carrier protein]:malonyl-CoA C-acyltransferase(decarboxylating, oxoacyl- and enoyl-reducing) (rxn05323_c0), EC 2.3.1.86
   H+ + NADH + (2E)-Tetradecenoyl-[acp] -> NAD + Myristoyl-ACP  (cytosol)
   Genes: gnl_DSMZ_unitig_0_quiver_consensus_1211454_1209952 or gnl_DSMZ_unitig_0_quiver_consensus_1603439_1601883 or gnl_DSMZ_unitig_0_quiver_consensus_1694749_1694015 or gnl_DSMZ_unitig_0_quiver_consensus_230616_232151 or gnl_DSMZ_unitig_0_quiver_consensus_2468407_2469864 or gnl_DSMZ_unitig_0_quiver_consensus_3286444_3284924 or gnl_DSMZ_unitig_0_quiver_consensus_3290006_3288423 or gnl_DSMZ_unitig_0_quiver_consensus_516676_518130 or gnl_DSMZ_unitig_0_quiver_consensus_912853_911351
   KEGG R04966; MetaNetX MNXR109255

30. decanoyl-CoA hydrolase (rxn08439_c0), EC 3.1.2.2
   H2O + Decanoyl-CoA -> H+ + CoA + Decanoate  (cytosol)
   MetaNetX MNXR122908

31. lauroyl-CoA hydrolase (rxn08440_c0), EC 3.1.2.2
   H2O + Lauroyl-CoA -> H+ + CoA + ddca  (cytosol)
   MetaNetX MNXR122907

32. myristoyl-CoA hydrolase (rxn08441_c0), EC 3.1.2.2
   H2O + Myristoyl-CoA -> H+ + CoA + Myristic acid  (cytosol)
   MetaNetX MNXR122906

33. Stearoyl-CoA hydrolase (rxn08444_c0), EC 3.1.2.2
   H2O + strcoa -> H+ + CoA + ocdca  (cytosol)
   KEGG R08174; MetaNetX MNXR99133

34. Icosanoyl-CoA hydrolase (rxn11710_c0), EC 3.1.2.2
   H2O + Icosanoyl-CoA -> 2 H+ + CoA + Arachidic acid  (cytosol)
   KEGG R08175; MetaNetX MNXR111749

35. Oleoyl-CoA hydrolase (rxn11711_c0), EC 3.1.2.2
   H2O + Oleoyl-CoA -> H+ + CoA + Oleate  (cytosol)
   KEGG R08176; MetaNetX MNXR111750

36. Linoleoyl-CoA hydrolase (rxn11712_c0), EC 3.1.2.2
   H2O + Linoleoyl-CoA -> 2 H+ + CoA + Linoleate  (cytosol)
   KEGG R08177; MetaNetX MNXR99136

37. rxn11713 (rxn11713_c0), EC 3.1.2.2
   H2O + alpha-Linolenoyl-CoA -> 2 H+ + CoA + Linolenate  (cytosol)
   KEGG R08178; MetaNetX MNXR99138

38. rxn11714 (rxn11714_c0), EC 3.1.2.2
   H2O + (5Z,8Z,11Z,14Z,17Z)-Icosapentaenoyl-CoA -> 2 H+ + CoA + Eicosapentaenoic acid  (cytosol)
   KEGG R08179; MetaNetX MNXR111751

39. rxn11715 (rxn11715_c0), EC 3.1.2.2
   H2O + (4Z,7Z,10Z,13Z,16Z,19Z)-Docosahexaenoyl-CoA -> 2 H+ + CoA + Docosahexaenoic acid  (cytosol)
   KEGG R08180; MetaNetX MNXR111752

40. rxn11716 (rxn11716_c0), EC 3.1.2.2
   H2O + gamma-Linolenoyl-CoA -> 2 H+ + CoA + Gamolenic acid  (cytosol)
   KEGG R08181; MetaNetX MNXR111753

41. rxn11717 (rxn11717_c0), EC 3.1.2.2
   H2O + 8,11,14-Icosatrienoyl-CoA -> 2 H+ + CoA + 8,11,14-Icosatrienoate  (cytosol)
   KEGG R08182; MetaNetX MNXR111754

42. rxn11718 (rxn11718_c0), EC 3.1.2.2
   H2O + Arachidonyl-CoA -> 2 H+ + CoA + Arachidonate  (cytosol)
   KEGG R08183; MetaNetX MNXR111755

Genes: gnl_DSMZ_unitig_0_quiver_consensus_1211454_1209952, gnl_DSMZ_unitig_0_quiver_consensus_1603439_1601883, gnl_DSMZ_unitig_0_quiver_consensus_1694749_1694015, gnl_DSMZ_unitig_0_quiver_consensus_230616_232151, gnl_DSMZ_unitig_0_quiver_consensus_2468407_2469864, gnl_DSMZ_unitig_0_quiver_consensus_3286444_3284924, gnl_DSMZ_unitig_0_quiver_consensus_3290006_3288423, gnl_DSMZ_unitig_0_quiver_consensus_516676_518130, gnl_DSMZ_unitig_0_quiver_consensus_912853_911351, gnl_DSMZ_unitig_0_quiver_consensus_511825_511067, gnl_DSMZ_unitig_0_quiver_consensus_1950703_1951665, gnl_DSMZ_unitig_0_quiver_consensus_1952090_1953304, gnl_DSMZ_unitig_0_quiver_consensus_1949531_1950379